Purine and Pyrimidine Biosynthesis in an organism or community that the file does not name
Subsystem of SRR9221997.asm1 (Gibbons-Lab/2021_microbiome_course_data), a genome-scale metabolic model of an organism or community that the file does not name. It holds 29 reactions and 32 genes.
The model file names no subsystems; reactions are grouped by the subsystem or pathway that their identifiers have in BiGG, VMH, KEGG or MetaCyc, so a group may be only a fragment of its pathway.

reaction | equation | compartment | EC | gene rule | PMID
AIRC3: Phosphoribosylaminoimidazole carboxylase (mutase rxn) | 5-amino-1-(5-phospho-D-ribosyl)imidazole-4-carboxylate ⇌ 5-phosphoribosyl-5-carboxyaminoimidazole | cytosol | 5.4.99.18 | k141_42_29 | -
ASPCT: Aspartate carbamoyltransferase | L-Aspartate + Carbamoyl phosphate → N-Carbamoyl-L-aspartate + H+ + Phosphate | cytosol | 2.1.3.2 | k141_183_32 or k141_183_33 or k141_183_35 or (k141_183_32 and k141_183_33) | -
DHORTS: Dihydroorotase | (S)-Dihydroorotate + H2O ⇌ N-Carbamoyl-L-aspartate + H+ | cytosol | 3.5.2.3 | k141_183_32 or k141_183_33 | -
CTPS2: CTP synthase (glutamine) | ATP + L-Glutamine + H2O + UTP → ADP + CTP + L-Glutamate + 2 H+ + Phosphate | cytosol | 6.3.4.2 | k141_141_40 or k141_161_25 | -
DHORD2: Dihydoorotic acid dehydrogenase (quinone8) | (S)-Dihydroorotate + Ubiquinone-8 → Orotate + Ubiquinol-8 | cytosol | - | k141_183_36 | -
ORPT: Orotate phosphoribosyltransferase | Orotidine 5'-phosphate + Diphosphate ⇌ Orotate + 5-Phospho-alpha-D-ribose 1-diphosphate | cytosol | 2.4.2.10 | k141_183_38 | -
GLUPRT: Glutamine phosphoribosyldiphosphate amidotransferase | L-Glutamine + H2O + 5-Phospho-alpha-D-ribose 1-diphosphate → L-Glutamate + Diphosphate + 5-Phospho-beta-D-ribosylamine | cytosol | 2.4.2.14 | k141_42_19 | -
PRAGSr: Phosphoribosylglycinamide synthase | ATP + Glycine + 5-Phospho-beta-D-ribosylamine ⇌ ADP + N1-(5-Phospho-D-ribosyl)glycinamide + H+ + Phosphate | cytosol | 6.3.4.13 | k141_42_15 or k141_42_18 | -
GARFT: Phosphoribosylglycinamide formyltransferase | 10-Formyltetrahydrofolate + N1-(5-Phospho-D-ribosyl)glycinamide ⇌ N2-Formyl-N1-(5-phospho-D-ribosyl)glycinamide + H+ + 5,6,7,8-Tetrahydrofolate | cytosol | 2.1.2.2 | k141_42_15 or k141_42_17 or k141_42_18 or k141_46_30 | -
PRFGS: Phosphoribosylformylglycinamidine synthase | ATP + N2-Formyl-N1-(5-phospho-D-ribosyl)glycinamide + L-Glutamine + H2O → ADP + 2-(Formamido)-N1-(5-phospho-D-ribosyl)acetamidine + L-Glutamate + 2 H+ + Phosphate | cytosol | 6.3.5.3 | k141_42_20 or k141_42_21 or (k141_42_20 and k141_42_21) | -
PRAIS: Phosphoribosylaminoimidazole synthase | ATP + 2-(Formamido)-N1-(5-phospho-D-ribosyl)acetamidine → ADP + 5-amino-1-(5-phospho-D-ribosyl)imidazole + H+ + Phosphate | cytosol | 6.3.3.1 | k141_42_15 or k141_42_18 | -
AIRC2: Phosphoribosylaminoimidazole carboxylase | 5-amino-1-(5-phospho-D-ribosyl)imidazole + ATP + Bicarbonate → 5-phosphoribosyl-5-carboxyaminoimidazole + ADP + H+ + Phosphate | cytosol | 6.3.4.18 | k141_42_28 or k141_42_29 | -
AICART: Phosphoribosylaminoimidazolecarboxamide formyltransferase | 10-Formyltetrahydrofolate + 5-Amino-1-(5-Phospho-D-ribosyl)imidazole-4-carboxamide ⇌ 5-Formamido-1-(5-phospho-D-ribosyl)imidazole-4-carboxamide + 5,6,7,8-Tetrahydrofolate | cytosol | 2.1.2.3 | k141_42_16 | -
IMPC: IMP cyclohydrolase | H2O + IMP ⇌ 5-Formamido-1-(5-phospho-D-ribosyl)imidazole-4-carboxamide | cytosol | 2.1.2.3, 3.5.4.10 | k141_42_16 | -
GART: GAR transformylase-T | ATP + Formate + N1-(5-Phospho-D-ribosyl)glycinamide → ADP + N2-Formyl-N1-(5-phospho-D-ribosyl)glycinamide + H+ + Phosphate | cytosol | 2.1.2.- | k141_42_17 or k141_42_28 | -
DHORD5: Dihydroorotic acid (menaquinone-8) | (S)-Dihydroorotate + Menaquinone 8 → Menaquinol 8 + Orotate | cytosol | - | k141_183_36 | -
DHORDi: Dihydoorotic acid dehydrogenase  irreversible | (S)-Dihydroorotate + O2 → Hydrogen peroxide + Orotate | cytosol | 1.3.99.11 | k141_183_36 | -
OMPDC: Orotidine-5'-phosphate decarboxylase | H+ + Orotidine 5'-phosphate → CO2 + UMP | cytosol | 4.1.1.23 | k141_183_37 or k141_183_38 | -
PRASCSi: Phosphoribosylaminoimidazolesuccinocarboxamide synthase | 5-amino-1-(5-phospho-D-ribosyl)imidazole-4-carboxylate + L-Aspartate + ATP → (S)-2-[5-Amino-1-(5-phospho-D-ribosyl)imidazole-4-carboxamido]succinate + ADP + H+ + Phosphate | cytosol | 6.3.2.6 | k141_42_23 | -
ADSL2r: Adenylosuccinate lyase | (S)-2-[5-Amino-1-(5-phospho-D-ribosyl)imidazole-4-carboxamido]succinate ⇌ 5-Amino-1-(5-Phospho-D-ribosyl)imidazole-4-carboxamide + Fumarate | cytosol | 4.3.2.2 | k141_42_27 | -
ADSL1r: Adenylsuccinate lyase | N6-(1,2-Dicarboxyethyl)-AMP ⇌ AMP + Fumarate | cytosol | 4.3.2.2 | k141_42_27 | -
YUMPS: YUMP synthetase | Alpha-D-Ribose 5-phosphate + Uracil ⇌ H2O + Pseudouridine 5 phosphate | cytosol | - | k141_183_111 or k141_45_51 or (k141_149_22 and k141_183_30 and k141_46_2) | -
BARB: MNXR70450 | H2O + NAD+ + Uracil ⇌ Barbiturate + H+ + NADH | cytosol | - | - | -
ADSS: Adenylosuccinate synthase | L-Aspartate + GTP + IMP → N6-(1,2-Dicarboxyethyl)-AMP + GDP + 2 H+ + Phosphate | cytosol | 6.3.4.4 | k141_95_6 | -
GK2: Guanylate kinase  GMPdATP | DATP + GMP ⇌ DADP + GDP | cytosol | 2.7.4.8 | k141_46_34 | -
GMPR: GMP reductase | GMP + 2 H+ + NADPH → IMP + NADP+ + Ammonium | cytosol | 1.7.1.7 | k141_42_61 | -
IMPD: IMP dehydrogenase | H2O + IMP + NAD+ → H+ + NADH + Xanthosine 5'-phosphate | cytosol | 1.1.1.205 | k141_1_3 | -
GMPS: GMP synthase | ATP + Ammonium + Xanthosine 5'-phosphate → AMP + GMP + 2 H+ + Diphosphate | cytosol | 6.3.5.2 | k141_64_11 or k141_65_8 | -
GMPS2: GMP synthase | ATP + L-Glutamine + H2O + Xanthosine 5'-phosphate → AMP + L-Glutamate + GMP + 2 H+ + Diphosphate | cytosol | 6.3.5.2 | k141_187_18 or k141_64_11 or k141_65_8 | -

Genes: k141_42_27, k141_95_6, k141_42_16, k141_42_28, k141_42_29, k141_183_32, k141_183_33, k141_183_35, k141_141_40, k141_161_25, k141_183_36, k141_42_15, k141_42_17, k141_42_18, k141_46_30, k141_46_34, k141_42_19, k141_42_61, k141_64_11, k141_65_8, k141_187_18, k141_1_3, k141_183_37, k141_183_38, k141_42_23, k141_42_20, k141_42_21, k141_183_111, k141_45_51, k141_149_22, k141_183_30, k141_46_2